Organism: Escherichia coli
Category: Metabolic

Summary
Phospholipids are membrane components in E. coli. The major phospholipids of E. coli are phosphatidylethanolamine, phosphatidylglycerol and cardiolipin. All phospholipids contain sn-glycerol-3-phosphate esterified with fatty acids at the sn-1 and sn-2 positions. The reaction starts from a glycerone phosphate (dihydroxyacetone phosphate) produced in glycolysis. The glycerone phosphate is transformed to a sn-glycerol 3-phosphate (glycerol 3 phosphate) by NADPH driven glycerol-3-phosphate dehydrogenase. Sn-glycerol 3-phosphate is transformed to a 1-acyl-sn-glycerol 3-phosphate(1-oleyl-2-lyso-phosphatidate , 1-palmitoylglycerol 3-phosphate , 1-stearoyl-sn-glycerol 3-phosphate). This can be achieve by a sn-glycerol-3-phosphate 1-0-acyltransferase that interacts either with a long-chain acyl-CoA or with an acyl-[acp]. The 1-acyl-sn-glycerol 3-phosphate is transformed into a 1,2-diacyl-sn-glycerol 3-phosphate through a 1-acylglycerol-3-phosphate O-acyltransferase. This compound is then converted into a CPD-diacylglycerol through a CTP (phosphatidate cytididyltransferase. CPD-diacylglycerol can be transformed either to a L-1-phosphatidylserine or a L-1-phosphatidylglycerol-phosphate through a phosphatidylserine synthase or a phosphatidylglycerophosphate synthase respectively. The L-1-phosphatidylserine transforms into L-1-phosphatidylethanolamine through a phosphatidylserine decarboxylase, o the other hand L-1-phosphatidylglycerol-phosphate gets transformed into a L-1-phosphatidyl-glycerol through a phosphatidylglycerophosphatase. These 2 products combines produce a cardiolipin and a ethanolamine. The L-1 phosphatidyl-glycerol can also interact with cardiolipin synthase resulting in a glycerol and a cardiolipin.

References
PMID 26443744

Pathway: Phospholipid Biosynthesis CL(14:1(11Z)/15:1(11Z)/20:1(13Z)/23:1(9Z)) (PW759124)